One subsystem of bin17.mdl (vicru93/Community-scale-metabolic-modelling-in-AD), a genome-scale metabolic model of an organism or community that the file does not name: 4 reactions and 9 genes.
The model file names no subsystems; reactions are grouped by the subsystem or pathway that their identifiers have in BiGG, VMH, KEGG or MetaCyc, so a group may be only a fragment of its pathway.

reaction | equation | compartment | EC | gene rule | PMID
ATP phosphohydrolase (molybdate-importing) | H2O [cytosol] + ATP [cytosol] + Molybdate [extracellular space] → ADP [cytosol] + Phosphate [cytosol] + H+ [cytosol] + Molybdate [cytosol] | several | 3.6.3.29 | bin17.fa_assembly.RAST.CDS.191_mRNA and bin17.fa_assembly.RAST.CDS.191 | -
adenylyl-molybdopterin:molybdate molybdate transferase (AMP-forming) | H+ + Molybdate + 5'-O-{[({[(5aR,8R,9aR)-2-amino-4-oxo-6-sulfanyl-7-sulfido-3,5,5a,8,9a,10-hexahydro-4H-pyrano[3,2-g]pteridin-8-yl]methoxy}phosphinato)oxy]phosphinato}adenosine → H2O + AMP + Mo-molybdopterin | cytosol | 2.10.1.1 | bin17.fa_assembly.RAST.CDS.44 and bin17.fa_assembly.RAST.CDS.44_mRNA and bin17.fa_assembly.RAST.CDS.45 | -
[c0] | H2O + (8S)-3',8-cyclo-7,8-dihydroguanosine 5'-triphosphate ⇌ PPi + 8-amino-2,12,12-trihydroxy-4,4a,5a,6,9,10,11,11a,12,12a-decahydro-[1,3,2]dioxaphosphinino[4',5':5,6]pyrano[3,2-g]pteridine 2-oxide | cytosol | 4.6.1.17 | bin17.fa_assembly.RAST.CDS.693 and bin17.fa_assembly.RAST.CDS.693_mRNA | -
ATP:molybdopterin adenylyltransferase | ATP + Molybdopterin ⇌ PPi + 5'-O-{[({[(5aR,8R,9aR)-2-amino-4-oxo-6-sulfanyl-7-sulfido-3,5,5a,8,9a,10-hexahydro-4H-pyrano[3,2-g]pteridin-8-yl]methoxy}phosphinato)oxy]phosphinato}adenosine | cytosol | 2.7.7.75 | bin17.fa_assembly.RAST.CDS.1597_mRNA and bin17.fa_assembly.RAST.CDS.1597 | -

Genes: bin17.fa_assembly.RAST.CDS.191_mRNA, bin17.fa_assembly.RAST.CDS.191, bin17.fa_assembly.RAST.CDS.693, bin17.fa_assembly.RAST.CDS.693_mRNA, bin17.fa_assembly.RAST.CDS.44, bin17.fa_assembly.RAST.CDS.44_mRNA, bin17.fa_assembly.RAST.CDS.45, bin17.fa_assembly.RAST.CDS.1597_mRNA, bin17.fa_assembly.RAST.CDS.1597

Subsystem: molybdenum cofactor biosynthesis